Lactobacillus rhamnosus strain 308 (Tjmoutinho/Lactobacillus): Propanoate metabolism
Organism: Lacticaseibacillus rhamnosus
8 reactions and 11 genes.
The model file names no subsystems; reactions are grouped by the subsystem or pathway that their identifiers have in BiGG, VMH, KEGG or MetaCyc, so a group may be only a fragment of its pathway.

1. (S)-2-Methyl-3-oxopropanoyl-CoA:pyruvate carboxyltransferase, EC 2.1.3.1
   Pyruvate + D-methylmalonyl-CoA ⇌ Oxaloacetate + Propionyl-CoA  (cytosol)
   Genes: 47715__SBML_DOTXSBML_DOT__peg_._1443

2. Malonyl-CoA:pyruvate carboxytransferase, EC 2.1.3.1
   Pyruvate + Malonyl-CoA ⇌ Acetyl-CoA + Oxaloacetate  (cytosol)
   Genes: 47715__SBML_DOTXSBML_DOT__peg_._1443

3. propanoyl-CoA:formate C-propanoyltransferase, EC 2.3.1.-, 2.3.1.54
   CoA + 2-Oxobutyrate ⇌ Formate + Propionyl-CoA  (cytosol)
   Genes: 47715__SBML_DOTXSBML_DOT__peg_._1140

4. propanoyl-CoA:phosphate propanoyltransferase, EC 2.3.1.-, 2.3.1.222, 2.3.1.8
   Phosphate + Propionyl-CoA ⇌ CoA + Propionyl phosphate  (cytosol)
   Genes: 47715__SBML_DOTXSBML_DOT__peg_._574

5. ATP:propanoate phosphotransferase, EC 2.7.2.1, 2.7.2.15
   ATP + Propionate ⇌ ADP + Propionyl phosphate  (cytosol)
   Genes: 47715__SBML_DOTXSBML_DOT__peg_._644 or 47715__SBML_DOTXSBML_DOT__peg_._843

6. 3-oxopropanoate:NADP+ oxidoreductase (CoA-malonylating), EC 1.2.1.-, 1.2.1.18, 1.2.1.75
   NADP + CoA + 3-Oxopropanoate ⇌ NADPH + H+ + Malonyl-CoA  (cytosol)
   Genes: 47715__SBML_DOTXSBML_DOT__peg_._719

7. (S)-Methylmalonyl-CoA hydrolase, EC 3.1.2.17
   H2O + D-methylmalonyl-CoA ⇌ CoA + H+ + Methylmalonate  (cytosol)
   Genes: 47715__SBML_DOTXSBML_DOT__peg_._2864

8. 2-Hydroxybutyrate:NAD+ oxidoreductase, EC 1.1.1.27
   NAD + 2-Hydroxybutyrate ⇌ NADH + H+ + 2-Oxobutyrate  (cytosol)
   Genes: 47715__SBML_DOTXSBML_DOT__peg_._1312 or 47715__SBML_DOTXSBML_DOT__peg_._1546 or 47715__SBML_DOTXSBML_DOT__peg_._2451 or 47715__SBML_DOTXSBML_DOT__peg_._342

Genes: 47715__SBML_DOTXSBML_DOT__peg_._1443, 47715__SBML_DOTXSBML_DOT__peg_._1140, 47715__SBML_DOTXSBML_DOT__peg_._719, 47715__SBML_DOTXSBML_DOT__peg_._574, 47715__SBML_DOTXSBML_DOT__peg_._644, 47715__SBML_DOTXSBML_DOT__peg_._843, 47715__SBML_DOTXSBML_DOT__peg_._2864, 47715__SBML_DOTXSBML_DOT__peg_._1312, 47715__SBML_DOTXSBML_DOT__peg_._1546, 47715__SBML_DOTXSBML_DOT__peg_._2451, 47715__SBML_DOTXSBML_DOT__peg_._342